One subsystem of Phenylobacterium-zucineum (paromita98/RECONSTRUCTION-OF-GENOME-SCALE-METABOLIC-MODEL), a genome-scale metabolic model of Phenylobacterium zucineum: 44 reactions and 7 genes.

1. Succinate:CoA ligase (ADP-forming), EC 6.2.1.5
   ATP + CoA + Succinate <=> ADP + Phosphate + Succinyl-CoA  (cytosol)
   Genes: NC_011144_1_146943_148133 and NC_011144_1_148147_149016

2. Succinyl-CoA:acetyl-CoA C-acyltransferase, EC 2.3.1.9, 2.3.1.16
   CoA + 3-Oxoadipyl-CoA => Acetyl-CoA + Succinyl-CoA  (cytosol)
   Genes: NC_011144_1_3651537_3652730 or NC_011144_1_438649_439815

3. (S)-3-Hydroxybutanoyl-CoA:NAD+ oxidoreductase, EC 1.1.1.35
   NAD + (S)-3-Hydroxybutyryl-CoA <=> H+ + NADH + Acetoacetyl-CoA  (cytosol)
   Genes: NC_011144_1_3649523_3651433

4. Itaconate:CoA ligase (ADP-forming), EC 6.2.1.5
   H+ + ATP + CoA + Itaconate <=> ADP + Phosphate + Itaconyl-CoA  (cytosol)
   Genes: NC_011144_1_146943_148133 and NC_011144_1_148147_149016

5. 3-Hydroxypropionyl-CoA hydro-lyase, EC 4.2.1.17
   3-Hydroxypropanoyl-CoA <=> H2O + Acrylyl-CoA  (cytosol)
   Genes: NC_011144_1_3649514_3651364

6. 3-Hydroxyisopentyl-CoA hydro-lyase, EC 4.2.1.17
   3-Hydroxyisovaleryl-CoA <=> H+ + H2O + Dimethylacryloyl-CoA  (cytosol)
   Genes: NC_011144_1_3649514_3651364

7. (S)-3-Hydroxydodecanoyl-CoA hydro-lyase, EC 4.2.1.17
   (S)-3-Hydroxydodecanoyl-CoA <=> H2O + (2E)-Dodecenoyl-CoA  (cytosol)
   Genes: NC_011144_1_3649514_3651364

8. (2S,3S)-3-Hydroxy-2-methylbutanoyl-CoA hydro-liase, EC 4.2.1.17
   2-methyl-3-hydroxy-butyryl-CoA <=> H2O + Tiglyl-CoA  (cytosol)
   Genes: NC_011144_1_3649514_3651364

9. Enoyl-CoA-hydratase-1, EC 4.2.1.17
   H+ + H2O + Tiglyl-CoA <=> 3-Hydroxy-2-methyl-butyryl-CoA  (cytosol)
   Genes: NC_011144_1_3649514_3651364

10. (S)-3-Hydroxyisobutyryl-CoA hydro-lyase, EC 4.2.1.17
   H2O + Methacrylyl-CoA <=> (S)-3-Hydroxyisobutyryl-CoA  (cytosol)
   Genes: NC_011144_1_3649514_3651364

11. (S)-3-Hydroxyhexadecanoyl-CoA:NAD+ oxidoreductase, EC 1.1.1.35
   NAD + (S)-3-Hydroxyhexadecanoyl-CoA <=> H+ + NADH + 3-Oxopalmitoyl-CoA  (cytosol)
   Genes: NC_011144_1_3649523_3651433

12. (S)-3-Hydroxyhexadecanoyl-CoA hydro-lyase, EC 4.2.1.17
   (S)-3-Hydroxyhexadecanoyl-CoA <=> H2O + (2E)-Hexadecenoyl-CoA  (cytosol)
   Genes: NC_011144_1_3649514_3651364

13. (S)-3-Hydroxydodecanoyl-CoA:NAD+ oxidoreductase, EC 1.1.1.35
   NAD + (S)-3-Hydroxydodecanoyl-CoA <=> H+ + NADH + 3-Oxododecanoyl-CoA  (cytosol)
   Genes: NC_011144_1_3649523_3651433

14. (S)-Hydroxydecanoyl-CoA:NAD+ oxidoreductase, EC 1.1.1.35
   NAD + (S)-Hydroxydecanoyl-CoA <=> H+ + NADH + 3-Oxodecanoyl-CoA  (cytosol)
   Genes: NC_011144_1_3649523_3651433

15. (S)-Hydroxydecanoyl-CoA hydro-lyase, EC 4.2.1.17
   (S)-Hydroxydecanoyl-CoA <=> H2O + (2E)-Decenoyl-CoA  (cytosol)
   Genes: NC_011144_1_3649514_3651364

16. (S)-Hydroxyoctanoyl-CoA:NAD+ oxidoreductase, EC 1.1.1.35
   NAD + (S)-Hydroxyoctanoyl-CoA <=> H+ + NADH + 3-Oxooctanoyl-CoA  (cytosol)
   Genes: NC_011144_1_3649523_3651433

17. (S)-Hydroxyoctanoyl-CoA hydro-lyase, EC 4.2.1.17
   (S)-Hydroxyoctanoyl-CoA <=> H2O + (2E)-Octenoyl-CoA  (cytosol)
   Genes: NC_011144_1_3649514_3651364

18. (S)-Hydroxyhexanoyl-CoA:NAD+ oxidoreductase, EC 1.1.1.35
   NAD + (S)-Hydroxyhexanoyl-CoA <=> H+ + NADH + 3-Oxohexanoyl-CoA  (cytosol)
   Genes: NC_011144_1_3649523_3651433

19. (S)-Hydroxyhexanoyl-CoA hydro-lyase, EC 4.2.1.17
   (S)-Hydroxyhexanoyl-CoA <=> H2O + (2E)-Hexenoyl-CoA  (cytosol)
   Genes: NC_011144_1_3649514_3651364

20. 3alpha,7alpha,24-trihydroxy-5beta-cholestanoyl-CoA:NAD+ oxidoreductase, EC 1.1.1.35
   NAD + 3alpha,7alpha,24-Trihydroxy-5beta-cholestanoyl-CoA <=> H+ + NADH + 3alpha,7alpha-Dihydroxy-5beta-24-oxocholestanoyl-CoA  (cytosol)
   Genes: NC_011144_1_3649523_3651433

21. 3alpha,7alpha,12alpha,24-tetrahydroxy-5beta-cholestanoyl-CoA:NAD+ oxidoreductase, EC 1.1.1.35
   NAD + 3alpha,7alpha,12alpha,24-Tetrahydroxy-5beta-cholestanoyl-CoA <=> H+ + NADH + 3alpha,7alpha,12alpha-Trihydroxy-5beta-24-oxocholestanoyl-CoA  (cytosol)
   Genes: NC_011144_1_3649523_3651433

22. 3alpha,7alpha,12alpha,24-tetrahydroxy-5beta-cholestanoyl-CoA:NAD+ oxidoreductase, EC 1.1.1.35
   NAD + (24R,25R)-3alpha,7alpha,12alpha,24-Tetrahydroxy-5beta-cholestan-26- oyl-CoA <=> H+ + NADH + 3alpha,7alpha,12alpha-Trihydroxy-5beta-24-oxocholestanoyl-CoA  (cytosol)
   Genes: NC_011144_1_3649523_3651433

23. (3S)-3-Hydroxyacyl-CoA:NAD+ oxidoreductase, EC 1.1.1.35
   NAD + (Hydroxymethylphenyl)succinyl-CoA <=> H+ + NADH + Benzoylsuccinyl-CoA  (cytosol)
   Genes: NC_011144_1_3649523_3651433

24. cis-2-Methyl-5-isopropylhexa-2,5-dienoyl-CoA hydro-lyase, EC 4.2.1.17
   H2O + cis-2-Methyl-5-isopropylhexa-2,5-dienoyl-CoA <=> 3-Hydroxy-2,6-dimethyl-5-methylene-heptanoyl-CoA  (cytosol)
   Genes: NC_011144_1_3649514_3651364

25. trans-2-Methyl-5-isopropylhexa-2,5-dienoyl-CoA hydro-lyase, EC 4.2.1.17
   H2O + trans-2-Methyl-5-isopropylhexa-2,5-dienoyl-CoA <=> 3-Hydroxy-2,6-dimethyl-5-methylene-heptanoyl-CoA  (cytosol)
   Genes: NC_011144_1_3649514_3651364

26. (S)-3-hydroxyacyl-CoA:NAD+ oxidoreductase, EC 1.1.1.35
   H+ + NADH + 3-Oxoadipyl-CoA => NAD + (3S)-3-Hydroxyadipyl-CoA  (cytosol)
   Genes: NC_011144_1_3649523_3651433

27. (3S)-3-hydroxyacyl-CoA hydro-lyase, EC 4.2.1.17
   H2O + 5-Carboxy-2-pentenoyl-CoA <=> H+ + (3S)-3-Hydroxyadipyl-CoA  (cytosol)
   Genes: NC_011144_1_3649514_3651364

28. (3S)-3-Hydroxyacyl-CoA:NAD+ oxidoreductase, EC 1.1.1.35
   NAD + (S)-3-Hydroxyacyl-CoA <=> H+ + NADH + 3-Oxoacyl-CoA  (cytosol)
   Genes: NC_011144_1_3649523_3651433

29. (3S)-3-Hydroxyacyl-CoA hydro-lyase, EC 4.2.1.17
   (S)-3-Hydroxyacyl-CoA <=> H2O + trans-2-Enoyl-CoA  (cytosol)
   Genes: NC_011144_1_3649514_3651364

30. (3R)-3-Hydroxyacyl-CoA hydro-lyase, EC 4.2.1.17
   (R)-3-Hydroxyacyl-CoA <=> H2O + cis-2,3-Dehydroacyl-CoA  (cytosol)
   Genes: NC_011144_1_3649514_3651364

31. (S)-3-Hydroxytetradecanoyl-CoA:NAD+ oxidoreductase, EC 1.1.1.35
   H+ + NADH + 3-Oxotetradecanoyl-CoA => NAD + (S)-3-Hydroxytetradecanoyl-CoA  (cytosol)
   Genes: NC_011144_1_3649523_3651433

32. (S)-3-Hydroxytetradecanoyl-CoA hydro-lyase, EC 4.2.1.17
   (S)-3-Hydroxytetradecanoyl-CoA <=> H2O + (2E)-Tetradecenoyl-CoA  (cytosol)
   Genes: NC_011144_1_3649514_3651364

33. rxn07679, EC 4.2.1.17
   3-Hydroxy-OPC8-CoA <=> H2O + trans-2-Enoyl-OPC8-CoA  (cytosol)
   Genes: NC_011144_1_3649514_3651364

34. rxn07680, EC 1.1.1.35
   NAD + 3-Hydroxy-OPC8-CoA <=> H+ + NADH + 3-Oxo-OPC8-CoA  (cytosol)
   Genes: NC_011144_1_3649523_3651433

35. rxn07683, EC 4.2.1.17
   3-Hydroxy-OPC6-CoA <=> H2O + trans-2-Enoyl-OPC6-CoA  (cytosol)
   Genes: NC_011144_1_3649514_3651364

36. rxn07684, EC 1.1.1.35
   NAD + 3-Hydroxy-OPC6-CoA <=> H+ + NADH + 3-Oxo-OPC6-CoA  (cytosol)
   Genes: NC_011144_1_3649523_3651433

37. rxn07687, EC 4.2.1.17
   3-Hydroxy-OPC4-CoA <=> H2O + trans-2-Enoyl-OPC4-CoA  (cytosol)
   Genes: NC_011144_1_3649514_3651364

38. rxn07688, EC 1.1.1.35
   NAD + 3-Hydroxy-OPC4-CoA <=> H+ + NADH + 3-Oxo-OPC4-CoA  (cytosol)
   Genes: NC_011144_1_3649523_3651433

39. 3-hydroxy-5-methylhex-4-enoyl-CoA hydro-lyase, EC 4.2.1.17
   H2O + (2E)-5-Methylhexa-2,4-dienoyl-CoA <=> 3-Hydroxy-5-methylhex-4-enoyl-CoA  (cytosol)
   Genes: NC_011144_1_3649514_3651364

40. 3-hydroxy-5-methylhex-4-enoyl-CoA:NAD+ oxidoreductase, EC 1.1.1.35
   NAD + 3-Hydroxy-5-methylhex-4-enoyl-CoA <=> H+ + NADH + 5-Methyl-3-oxo-4-hexenoyl-CoA  (cytosol)
   Genes: NC_011144_1_3649523_3651433

41. 3-hydroxyacyl-CoA dehydratase (3-hydroxyoctadecanoyl-CoA), EC 4.2.1.17
   (S)-3-Hydroxyoctadecanoyl-CoA <=> H2O + (2E)-Octadecenoyl-CoA  (cytosol)
   Genes: NC_011144_1_3649514_3651364

42. 3-hydroxyacyl-CoA dehydrogenase (3-oxooctadecanoyl-CoA), EC 1.1.1.35
   NAD + (S)-3-Hydroxyoctadecanoyl-CoA => H+ + NADH + 3-Oxostearoyl-CoA  (cytosol)
   Genes: NC_011144_1_3649523_3651433

43. Enoyl-CoA hydratase, EC 4.2.1.17
   H+ + H2O + Methacrylyl-CoA <=> 3-Hydroxyisobutyryl-CoA  (cytosol)
   Genes: NC_011144_1_3649514_3651364

44. 3-Hydroxy-2-methylpropanoate:NAD+ oxidoreductase, EC 1.1.1.35
   NAD + (2R)-3-hydroxy-2-methylpropanoate <=> H+ + NADH + (2S)-2-methyl-3-oxopropanoate  (cytosol)
   Genes: NC_011144_1_3649523_3651433 or NC_011144_1_1883576_1882701

Subsystem: adipate degradation